KBase model GCF_001029265.1: genome-scale metabolic model of Spiroplasma eriocheiris

The model has 766 reactions, 764 metabolites and 293 genes. Metabolites by compartment: cytosol 720, extracellular space 44.
The model file names no subsystems; reactions are grouped by the subsystem or pathway that their identifiers have in BiGG, VMH, KEGG or MetaCyc, so a group may be only a fragment of its pathway.

Subsystems (reactions, genes):
- Reactions with no subsystem: 174, 135
- Glycerophospholipid metabolism: 84, 9
- Pyrimidine metabolism: 45, 26
- Exchange and demand reactions: 45, 0
- Purine metabolism: 37, 17
- Glycolysis / Gluconeogenesis: 18, 16
- Transport, Inner Membrane: 17, 13
- Porphyrin and chlorophyll metabolism: 17, 2
- Lipopolysaccharide biosynthesis: 16, 0
- Transport: 15, 9
- Pantothenate and CoA biosynthesis: 13, 4
- Ubiquinone and other terpenoid-quinone biosynthesis: 13, 5
- Terpenoid backbone biosynthesis: 12, 4
- Fatty acid biosynthesis: 11, 1
- Nicotinate and nicotinamide metabolism: 10, 7
- Lipopolysaccharide Biosynthesis / Recycling: 10, 0
- Riboflavin metabolism: 9, 1
- Arginine and proline metabolism: 8, 4
- One carbon pool by folate: 7, 4
- Pentose phosphate pathway: 7, 10
- Valine, leucine and isoleucine degradation: 7, 0
- Pentose and glucuronate interconversions: 6, 5
- Cysteine and methionine metabolism: 6, 3
- Inorganic Ion Transport and Metabolism: 6, 6
- Pyruvate metabolism: 6, 5
- Amino sugar and nucleotide sugar metabolism: 6, 3
- Oxidative Phosphorylation: 5, 3
- Glycine, serine and threonine metabolism: 5, 2
- Phenylalanine metabolism: 5, 1
- Lysine biosynthesis: 5, 0
- Folate biosynthesis: 5, 1
- Alanine, aspartate and glutamate metabolism: 4, 5
- Propanoate metabolism: 4, 4
- Thiamine metabolism: 4, 2
- Glyoxylate and dicarboxylate metabolism: 4, 2
- Phenylalanine, tyrosine and tryptophan biosynthesis: 4, 0
- Histidine metabolism: 4, 0
- Streptomycin biosynthesis: 4, 0
- Tyrosine metabolism: 4, 0
- Nitrogen metabolism: 4, 0
- Methane metabolism: 3, 4
- Vitamin B6 metabolism: 3, 1
- Cofactor and Prosthetic Group Biosynthesis: 3, 2
- Peptidoglycan biosynthesis: 3, 0
- Tryptophan metabolism: 3, 0
- Valine, leucine and isoleucine biosynthesis: 3, 0
- Benzoate degradation: 3, 0
- Synthesis and degradation of ketone bodies: 3, 0
- D-Arginine and D-ornithine metabolism: 3, 0
- Fatty Acid Degradation: 3, 0
- Taurine and hypotaurine metabolism: 2, 2
- Transport, Vacuolar: 2, 1
- Fructose and mannose metabolism: 2, 3
- Carbon fixation in photosynthetic organisms: 2, 3
- Starch and sucrose metabolism: 2, 2
- Galactose metabolism: 2, 3
- Glutathione metabolism: 2, 6
- Alternate Carbon Metabolism: 2, 1
- Caffeine metabolism: 2, 0
- Aminobenzoate degradation: 2, 0
- superpathway of chorismate metabolism: 2, 0
- D-Glutamine and D-glutamate metabolism: 2, 0
- Lipid A-core biosynthesis (E. coli K-12): 2, 0
- Valine, leucine, and isoleucine metabolism: 2, 0
- Citrate cycle (TCA cycle): 2, 0
- beta-Alanine metabolism: 2, 0
- (aminomethyl)phosphonate degradation: 1, 1
- Purine and Pyrimidine Biosynthesis: 1, 2
- glycerol degradation I: 1, 1
- superpathway of phospholipid biosynthesis I (bacteria): 1, 3
- Lipoic acid metabolism: 1, 1
- Lysine degradation: 1, 0
- rubber biosynthesis: 1, 1
- ATP biosynthesis: 1, 5
- Carbohydrates and related molecules: 1, 1
- superpathway of methylglyoxal degradation: 1, 1
- aerobic respiration I (cytochrome c): 1, 2
- acetoin degradation: 1, 1
- Glycerolipid metabolism: 1, 1
- Channel-type facilitator: 1, 2
- Nucleotide Metabolism: 1, 1
- superpathway of histidine, purine, and pyrimidine biosynthesis: 1, 2
- sedoheptulose bisphosphate bypass: 1, 1
- Transport, periplasmatic: 1, 5
- Chloroalkane and chloroalkene degradation: 1, 0
- L-lysine biosynthesis I: 1, 0
- Fatty acid synthesis: 1, 0
- Alanine and Aspartate Metabolism: 1, 0
- Fatty acid activation: 1, 0
- Sulfur metabolism: 1, 0
- Nucleotides and nucleic acids: 1, 0
- Cell wall biosynthesis: 1, 0
- Biosynthesis of siderophore group nonribosomal peptides: 1, 0
- Transport, extracellular: 1, 0
- Naphthalene degradation: 1, 0
- Cell Envelope Biosynthesis: 1, 0
- L-malate degradation I: 1, 0
- D-Alanine metabolism: 1, 0
- UTP and CTP dephosphorylation II: 1, 0
- Teichoic acid biosynthesis: 1, 0
- Threonine and Lysine Metabolism: 1, 0
- superpathway of branched chain amino acid biosynthesis: 1, 0
- superpathway of (Kdo)2-lipid A biosynthesis: 1, 0
- Pyridoxine Metabolism: 1, 0

Biomass reaction GramNegativeBiomass auto biomass: 35.5403 H2O + 40.1102 ATP + 0.00309647 NAD + 0.00309647 NADP + 0.00309647 CoA + 0.00309647 FAD + 0.00309647 Pyridoxal phosphate + 0.00309647 S-Adenosyl-L-methionine + 0.219088 L-Glutamate + 0.00309647 Heme + 0.00309647 Mn2+ + 0.50987 Glycine + 0.00309647 Zn2+ + 0.427934 L-Alanine + 0.135407 GTP + 0.285438 L-Lysine + 0.200831 L-Aspartate + 0.00309647 GSH + 0.00309647 Sulfate + 0.246697 L-Arginine + 0.0841036 CTP + 0.219088 L-Glutamine + 0.179456 L-Serine + 0.00309647 TPP + 0.00309647 Cu2+ + 0.127801 L-Methionine + 0.0908319 UTP + 0.00309647 Ca2+ + 0.0472019 L-Tryptophan + 0.154519 L-Phenylalanine + 0.120677 L-Tyrosine + 0.0761465 L-Cysteine + 0.00309647 Tetrahydrofolate + 0.00309647 Cl- + 0.375389 L-Leucine + 0.0224977 dATP + 0.00309647 Putrescine + 0.0792636 L-Histidine + 0.184355 L-Proline + 0.200831 L-Asparagine + 0.00309647 Co2+ + 0.352233 L-Valine + 0.211073 L-Threonine + 0.00309647 Calomide + 0.00309647 10-Formyltetrahydrofolate + 0.00309647 K+ + 0.00309647 Riboflavin + 0.00955031 dGTP + 0.00309647 Mg + 0.00309647 Spermidine + 0.241799 L-Isoleucine + 0.00309647 5-Methyltetrahydrofolate + 0.00955031 dCTP + 0.0224977 TTP + 0.00309647 Siroheme + 0.0250106 Bactoprenyl diphosphate + 0.00309647 Fe2+ + 0.00309647 fe3 + 0.00309647 ACP + 0.00309647 2-Demethylmenaquinone 8 + 0.0250106 core oligosaccharide lipid A + 0.00309647 Menaquinone 8 + 0.010648 phosphatidylethanolamine dioctadecanoyl + 0.010648 Phosphatidylglycerol dioctadecanoyl + 0.00309647 Ubiquinone-8 + 0.0250106 Peptidoglycan polymer (n subunits) + 0.010648 Diisoheptadecanoylphosphatidylethanolamine + 0.010648 Dianteisoheptadecanoylphosphatidylethanolamine + 0.010648 Diisoheptadecanoylphosphatidylglycerol + 0.010648 Dianteisoheptadecanoylphosphatidylglycerol + 0.010648 Stearoylcardiolipin (B. subtilis) + 0.010648 Isoheptadecanoylcardiolipin (B. subtilis) + 0.010648 Anteisoheptadecanoylcardiolipin (B. subtilis) + Protein biosynthesis + DNA replication + RNA transcription => 40 ADP + 39.9969 Phosphate + 0.484614 PPi + 40 H+ + 0.00309647 Dimethylbenzimidazole + 0.00309647 Cobinamide + Biomass + 0.00309647 apo-ACP + 0.0250106 Peptidoglycan polymer (n-1 subunits)